AGORA2 Eggerthella lenta DSM 2243: Galactose metabolism
Organism: Eggerthella lenta DSM 2243
5 reactions and 5 genes.

reaction | equation | compartment | EC | gene rule | PMID
GALU: UTP-Glucose-1-Phosphate Uridylyltransferase | D-Glucose 1-phosphate + proton + UTP ⇌ Diphosphate + UDPglucose | cytosol | 2.7.7.9 | g.1738.peg.2303 | -
UDPG4E: UDPglucose 4-Epimerase | UDPglucose ⇌ UDP-D-galactose(2-) | cytosol | 5.1.3.2 | g.1738.peg.223 | -
GALT: Galactose-1-Phosphate Uridylyltransferase | D-galactopyranose 1-phosphate + proton + UTP ⇌ Diphosphate + UDP-D-galactose(2-) | cytosol | 2.7.7.10, 2.7.7.64 | g.1738.peg.1449 | -
LACZ: b-galactosidase | Water + Lactose → D-Galactose + D-glucose | cytosol | 3.2.1.23 | g.1738.peg.1131 | -
GALK: Galactokinase | ATP + D-Galactose → ADP + D-galactopyranose 1-phosphate + proton | cytosol | 2.7.1.6 | g.1738.peg.1331 | -